# Propanoate metabolism - Thermosynechococcus sp. TA-1
KEGG pathway they00640
Organism: Thermosynechococcus sp. TA-1 (Prokaryotes > Bacteria > Cyanobacteriota > Thermosynechococcus)
Projected from a reference pathway through KEGG orthologs, so not all of it need apply to this organism.
Only part of this genome's gene assignments is listed here.
Class: Metabolism > Carbohydrate metabolism

Reactions
  (Z)-But-2-ene-1,2,3-tricarboxylate <=> (2S,3R)-3-Hydroxybutane-1,2,3-tricarboxylate. (2S,3R)-3-Hydroxybutane-1,2,3-tricarboxylate <=> (Z)-But-2-ene-1,2,3-tricarboxylate + H2O (R04425, EC 4.2.1.99). Catalysed by aconitate hydratase 2 / 2-methylisocitrate dehydratase: acnB (JW907_07455).
  Propanoyl-CoA <=> Propionyladenylate. Propionyladenylate + CoA <=> AMP + Propanoyl-CoA (R00926, EC 6.2.1.1). Catalysed by acetyl-CoA synthetase: acs (JW907_05740).
  Propionyladenylate <=> Propanoate. ATP + Propanoate <=> Diphosphate + Propionyladenylate (R01354, EC 6.2.1.1). Catalysed by acetyl-CoA synthetase: acs.
  2-Oxobutanoate <=> Propanoyl-CoA. 2-Oxobutanoate + CoA <=> Propanoyl-CoA + Formate (R06987, EC 2.3.1.54). Catalysed by formate C-acetyltransferase: pflB (JW907_05830).
  Enzyme N6-(dihydrolipoyl)lysine => Enzyme N6-(lipoyl)lysine. Enzyme N6-(dihydrolipoyl)lysine + NAD+ <=> Enzyme N6-(lipoyl)lysine + NADH + H+ (R07618, EC 1.8.1.4). Catalysed by dihydrolipoyl dehydrogenase: lpdA (JW907_05645).
  Acetyl-CoA => Malonyl-CoA. ATP + Acetyl-CoA + HCO3- <=> ADP + Orthophosphate + Malonyl-CoA (R00742, EC 6.4.1.2). Catalysed by acetyl-CoA carboxylase, biotin carboxylase subunit: accC (JW907_11650); acetyl-CoA carboxylase biotin carboxyl carrier protein: accB (JW907_03010).
